GCA_000024265.1 (dienerlab/2026_strain_course): purine deoxyribonucleosides salvage
Organism: an organism or community that the file does not name
13 reactions and 1 gene.

reaction | equation | compartment | EC | gene rule | PMID
ATP:2'-deoxy-5-hydroxymethylcytidine-5'-diphosphate phosphotransferase | ATP + 2'-Deoxy-5-hydroxymethylcytidine-5'-diphosphate <-> ADP + 2'-Deoxy-5-hydroxymethylcytidine-5'-triphosphate | cytosol | 2.7.4.6 | - | -
ATP:UDP phosphotransferase | ATP + UDP <-> ADP + UTP | cytosol | 2.7.4.6 | - | -
ATP:GDP phosphotransferase | ATP + GDP <-> ADP + GTP | cytosol | 2.7.4.6 | - | -
ATP:nucleoside-diphosphate phosphotransferase | ATP + NDP <-> ADP + NTP | cytosol | 2.7.4.6 | - | -
ATP:CDP phosphotransferase | ATP + CDP <-> ADP + CTP | cytosol | 2.7.4.6 | - | -
ATP:IDP phosphotransferase | ATP + IDP <-> ADP + ITP | cytosol | 2.7.4.6 | - | -
ATP:dAMP phosphotransferase | H+ + ATP + dAMP <-> ADP + dADP | cytosol | 2.7.4.3 | CP001726_1_2152 | -
ATP:dADP phosphotransferase | ATP + dADP <-> ADP + dATP | cytosol | 2.7.4.6 | - | -
ATP:dGDP phosphotransferase | ATP + dGDP <-> ADP + dGTP | cytosol | 2.7.4.6 | - | -
ATP:dTDP phosphotransferase | ATP + dTDP <-> ADP + TTP | cytosol | 2.7.4.6 | - | -
ATP:dCDP phosphotransferase | ATP + dCDP <-> ADP + dCTP | cytosol | 2.7.4.6 | - | -
ATP:dUDP phosphotransferase | ATP + dUDP <-> ADP + dUTP | cytosol | 2.7.4.6 | - | -
ATP:dIDP phosphotransferase | ATP + dIDP <-> ADP + dITP | cytosol | 2.7.4.6 | - | -